One subsystem of filtered-Reactions.tbl (DriesClose/Validation-PaRMMoSaHN), a genome-scale metabolic model of an organism or community that the file does not name: 19 reactions and 6 genes.

reaction | equation | compartment | EC | gene rule | PMID
2-phospho-D-glycerate hydro-lyase (phosphoenolpyruvate-forming) | 2-Phospho-D-glycerate ⇌ H2O + Phosphoenolpyruvate | cytosol | 4.2.1.11 | EABAIN_01580 or EABAIN_03285 | -
ATP:pyruvate 2-O-phosphotransferase | H+ + ADP + Phosphoenolpyruvate → Pyruvate + ATP | cytosol | 2.7.1.40 | EABAIN_07170 | -
GTP:pyruvate 2-O-phosphotransferase | H+ + Phosphoenolpyruvate + GDP → Pyruvate + GTP | cytosol | 2.7.1.40 | EABAIN_07170 | -
CTP:pyruvate 2-O-phosphotransferase | H+ + Phosphoenolpyruvate + CDP → Pyruvate + CTP | cytosol | 2.7.1.40 | EABAIN_07170 | -
UTP:pyruvate 2-O-phosphotransferase | H+ + UDP + Phosphoenolpyruvate → Pyruvate + UTP | cytosol | 2.7.1.40 | EABAIN_07170 | -
ITP:pyruvate 2-O-phosphotransferase | H+ + Phosphoenolpyruvate + IDP → Pyruvate + ITP | cytosol | 2.7.1.40 | EABAIN_07170 | -
dATP:pyruvate 2-O-phosphotransferase | H+ + Phosphoenolpyruvate + dADP → Pyruvate + dATP | cytosol | 2.7.1.40 | EABAIN_07170 | -
dGTP:pyruvate 2-O-phosphotransferase | H+ + Phosphoenolpyruvate + dGDP → Pyruvate + dGTP | cytosol | 2.7.1.40 | EABAIN_07170 | -
NTP:pyruvate O2-phosphotransferase | H+ + Phosphoenolpyruvate + NDP → Pyruvate + NTP | cytosol | 2.7.1.40 | EABAIN_07170 | -
D-glucose-6-phosphate aldose-ketose-isomerase | D-glucose-6-phosphate ⇌ D-fructose-6-phosphate | cytosol | 5.3.1.9 | EABAIN_11900 | -
beta-D-Glucose 6-phosphate ketol-isomerase | beta-D-Glucose 6-phosphate ⇌ D-fructose-6-phosphate | cytosol | 5.3.1.9 | EABAIN_11900 | -
D-fructose-1,6-bisphosphate D-glyceraldehyde-3-phosphate-lyase (glycerone-phosphate-forming) | D-fructose-1,6-bisphosphate ⇌ Glycerone-phosphate + Glyceraldehyde3-phosphate | cytosol | 4.1.2.13, 4.1.2.7 | EABAIN_10665 | -
D-glyceraldehyde-3-phosphate aldose-ketose-isomerase | Glyceraldehyde3-phosphate ⇌ Glycerone-phosphate | cytosol | 5.3.1.1 | EABAIN_06045 | -
Sedoheptulose 1,7-bisphosphate D-glyceraldehyde-3-phosphate-lyase | Sedoheptulose 1,7-bisphosphate ⇌ Glycerone-phosphate + D-Erythrose4-phosphate | cytosol | 4.1.2.13, 4.1.2.7 | EABAIN_10665 | -
D-Fructose 1-phosphate D-glyceraldehyde-3-phosphate-lyase | D-fructose-1-phosphate ⇌ Glycerone-phosphate + D-Glyceraldehyde | cytosol | 4.1.2.13, 4.1.2.7 | EABAIN_10665 | -
beta-D-fructose-1,6-bisphosphate D-glyceraldehyde-3-phosphate-lyase (glycerone-phosphate-forming) | 1,6-di-O-phosphonato-beta-D-fructofuranose ⇌ Glycerone-phosphate + Glyceraldehyde3-phosphate | cytosol | 4.1.2.13, 4.1.2.7 | EABAIN_10665 | -
alpha-D-Glucose 6-phosphate ketol-isomerase | D-glucose-6-phosphate ⇌ beta-D-Glucose 6-phosphate | cytosol | 5.3.1.9 | EABAIN_11900 | -
3-Phospho-D-erythronate hydro-lyase | 3-Phospho-D-erythronate ⇌ H2O + Phosphoenol-4-deoxy-3-tetrulosonate | cytosol | 4.2.1.11 | EABAIN_01580 or EABAIN_03285 | -
alpha-D-Glucose 6-phosphate ketol-isomerase | 6-O-phosphonato-alpha-D-glucopyranose ⇌ 6-O-phosphonato-beta-D-fructofuranose | cytosol | 5.3.1.9 | EABAIN_11900 | -

Subsystem: glycolysis V (Pyrococcus)